2702.467 (emmamglass/bacterialvaginosis_interactions): Galactose metabolism
Organism: Gardnerella vaginalis
5 reactions and 7 genes.
The model file names no subsystems; reactions are grouped by the subsystem or pathway that their identifiers have in BiGG, VMH, KEGG or MetaCyc, so a group may be only a fragment of its pathway.
Gene identifiers with a prefix, such as con:TQ29_09885, appear to be sequence matches in KEGG and can belong to other species.

1. 4-epimerase (rxn38829_c), EC 5.1.3.2
   UDP-glucose ⇌ UDP-galactose  (cytosol)
   Genes: con:TQ29_09885 or gva:HMPREF0424_1119

2. UDP-D-galactopyranose furanomutase (rxn00358_c), EC 5.4.99.9
   UDP-galactose ⇌ UDP-D-galacto-1,4-furanose  (cytosol)
   Genes: gvg:HMPREF0421_20414

3. UDPglucose:alpha-D-galactose-1-phosphate uridylyltransferase (rxn00701_c), EC 2.7.7.12
   D-Galactose 1-phosphate + UDP-glucose ⇌ UDP-galactose + Glucose-1-phosphate  (cytosol)
   Genes: gvg:HMPREF0421_21097

4. Sucrose Alpha-Glucohydrolase (rxn33488_c), EC 3.2.1.10, 3.2.1.20, 3.2.1.26
   Sucrose + H2O ⇌ D-Fructose + ALPHA-D-GLUCOSE  (cytosol)
   Genes: gwc:GWCH70_0704 or gvh:HMPREF9231_0082

5. Lactose galactohydrolase (rxn35560_c), EC 3.2.1.108
   beta-Lactose + H2O ⇌ beta D-Galactose + ALPHA-D-GLUCOSE  (cytosol)
   Genes: bbi:BBIF_0507

Genes: con:TQ29_09885, gva:HMPREF0424_1119, gwc:GWCH70_0704, gvh:HMPREF9231_0082, gvg:HMPREF0421_20414, gvg:HMPREF0421_21097, bbi:BBIF_0507